GCF_018458805.1 (pascalaldo/bigg_models_data): Reactions with no subsystem
Organism: an organism or community that the file does not name
190 reactions and 8 genes.

1. AMP deaminase
   AMP + H2O -> IMP + Ammonia  (cytosol)
   Genes: CLOINNGCF_018458805_00290

2. Anthranilate synthase (NH3)
   Chorismate + Ammonia -> Anthranilate + H2O + Pyruvate  (cytosol)
   Genes: CLOINNGCF_018458805_14240

3. Pyruvate acetaldehydetransferase (decarboxylating)
   2 H+ + Pyruvate + Thiamine diphosphate -> 2-(alpha-Hydroxyethyl)thiamine diphosphate + CO2  (cytosol)
   Genes: CLOINNGCF_018458805_02955

4. 2-aceto-2-hydroxybutanoate synthase
   2-(alpha-Hydroxyethyl)thiamine diphosphate + 2-Oxobutanoate -> (S)-2-Aceto-2-hydroxybutanoate + H+ + Thiamine diphosphate  (cytosol)
   Genes: CLOINNGCF_018458805_02955

5. Biomass reaction
   0.000223 10-Formyltetrahydrofolate + 0.513689 L-Alanine + 0.000223 S-Adenosyl-L-methionine + 0.295792 L-Arginine + 0.241055 L-Asparagine + 0.241055 L-Aspartate + 54.1248 ATP + 0.005205 Calcium + 0.005205 Chloride + 0.000576 CoA + 0.0001 Co2+ + 0.133508 CTP + 0.000709 Copper + 0.09158 L-Cysteine + 0.026166 DATP + 0.027017 DCTP + 0.027017 DGTP + 0.026166 DTTP + 0.000223 FAD + 0.006715 Fe2+ + 0.007808 Iron (Fe3+) + 0.26316 L-Glutamine + 0.26316 L-Glutamate + 0.612638 Glycine + 0.215096 GTP + 48.6015 H2O + 0.094738 L-Histidine + 0.290529 L-Isoleucine + 0.195193 Potassium + 0.450531 L-Leucine + 0.343161 L-Lysine + 0.153686 L-Methionine + 0.008675 Magnesium + 0.000223 5,10-Methylenetetrahydrofolate + 0.000691 Manganese + 0.0001 Menaquinol 8 + 0.001831 NAD+ + 0.000447 NADP+ + 0.185265 L-Phenylalanine + 0.221055 L-Proline + 0.000223 Pyridoxal 5'-phosphate + 0.000223 Riboflavin C17H20N4O6 + 0.215792 L-Serine + 0.004338 Sulfate + 0.000223 5,6,7,8-Tetrahydrofolate + 0.000223 Thiamine diphosphate + 0.253687 L-Threonine + 0.056843 L-Tryptophan + 0.137896 L-Tyrosine + 0.1 Undecaprenyl-diphospho-N-acetylmuramoyl-(N-acetylglucosamine)-L-ala-D-glu-meso-2,6-diaminopimeloyl-D-ala-D-ala + 0.144104 UTP + 0.423162 L-Valine + 0.000341 Zinc -> 53.95 ADP + 53.95 H+ + 53.9457 Phosphate + 0.773903 Diphosphate  (cytosol)

6. Acetolactate synthase
   2-(alpha-Hydroxyethyl)thiamine diphosphate + Pyruvate -> (S)-2-Acetolactate + H+ + Thiamine diphosphate  (cytosol)
   Genes: CLOINNGCF_018458805_02955

7. CTP synthase (NH3)
   ATP + Ammonia + UTP -> ADP + CTP + H+ + Phosphate  (cytosol)
   Genes: CLOINNGCF_018458805_06235

8. 1 4 dihydroxy 2 naphthoate octaprenyltransferase
   1,4-Dihydroxy-2-naphthoate + NAD+ + All-trans-Octaprenyl diphosphate -> 2-Demethylmenaquinone 8 + CO2 + NADH + Diphosphate  (cytosol)

9. Aldose 1 epimerase
   D-Galactose <-> Alpha D galactose  (cytosol)

10. Galactokinase
   Alpha D galactose + ATP -> ADP + Alpha-D-Galactose 1-phosphate + H+  (cytosol)
   Genes: CLOINNGCF_018458805_15505

11. Glutamine synthetase
   ATP + L-Glutamate + Ammonia -> ADP + L-Glutamine + Phosphate  (cytosol)
   Genes: CLOINNGCF_018458805_07185

12. Carboxylic acid dissociation
   H+ + Bicarbonate <-> Carbonic acid  (cytosol)
   Genes: none (spontaneous)

13. NADH oxidase, EC 1.6.3.1, 1.6.3.3
   H+ + NADH + O2 -> Hydrogen peroxide + NAD+  (cytosol)
   Genes: CLOINNGCF_018458805_15190 and CLOINNGCF_018458805_15195

14. EX_2ameph_e
   2-Aminoethylphosphonate <->  (extracellular space)

15. 2  Hydroxymethyl phenol exchange
   2 Hydroxymethyl phenol <->  (extracellular space)

16. 2 Phosphoglycolate exchange
   2-Phosphoglycolate <->  (extracellular space)

17. EX 3oxoadp LPAREN e RPAREN
   3-Oxoadipate <->  (extracellular space)

18. 4-Aminobutanoate exchange
   4-Aminobutanoate <->  (extracellular space)

19. 4-Amino-5-hydroxymethyl-2-methylpyrimidin e exchange
   4-Amino-5-hydroxymethyl-2-methylpyrimidine <->  (extracellular space)

20. 4-Hydroxy-benzyl alcohol exchange
   4-Hydroxy-benzyl alcohol <->  (extracellular space)

21. 5-Dehydro-D-gluconate exchange
   5-Dehydro-D-gluconate <->  (extracellular space)

22. L-alanine-L-glutamate exchange
   L-alanine-L-glutamate <->  (extracellular space)

23. R  3 Hydroxy 4Z decenic acid exchange
   3 Hydroxy 4Z decenic acid <->  (extracellular space)

24. L Arabinitol exchange
   L Arabinitol <->  (extracellular space)

25. L Arabinitol exchange
   L Arabinitol <->  (extracellular space)

26. Acetaldehyde exchange
   Acetaldehyde <->  (extracellular space)

27. N-Acetyl-D-glucosamine exchange
   N-Acetyl-D-glucosamine <->  (extracellular space)

28. N-Acetyl-D-mannosamine exchange
   N-Acetyl-D-mannosamine <->  (extracellular space)

29. EX actn R LPAREN e RPAREN
   R Acetoin <->  (extracellular space)

30. Adenine exchange
   Adenine <->  (extracellular space)

31. Ala L asp L exchange
   Ala L asp L <->  (extracellular space)

32. Ala L glu L exchange
   Ala L glu L <->  (extracellular space)

33. EX_ala_L_thr__L_e
   Ala-L-Thr-L <->  (extracellular space)

34. D-Alanine exchange
   D-Alanine <->  (extracellular space)

35. L-Alanine exchange
   L-Alanine <->  (extracellular space)

36. Ala-gln exchange
   Ala-Gln <->  (extracellular space)

37. Ala-His exchange
   Ala-His <->  (extracellular space)

38. Ala-leu exchange
   Ala-Leu <->  (extracellular space)

39. D-Alanyl-D-alanine exchange
   D-Alanyl-D-alanine <->  (extracellular space)

40. L-alanylglycine exchange
   L-alanylglycine <->  (extracellular space)

41. N-Acetyl-D-glucosamine(anhydrous)N-Acetylmuramic acid exchange
   N-Acetyl-D-glucosamine(anhydrous)N-Acetylmuramic acid <->  (extracellular space)

42. L-Arabinose exchange
   L-Arabinose <->  (extracellular space)

43. Arbutin exchange
   Arbutin <->  (extracellular space)

44. L-Arginine exchange
   L-Arginine <->  (extracellular space)

45. L-Ascorbate exchange
   L-Ascorbate <->  (extracellular space)

46. L-Asparagine exchange
   L-Asparagine <->  (extracellular space)

47. D-Aspartate exchange
   D-Aspartate <->  (extracellular space)

48. L-Aspartate exchange
   L-Aspartate <->  (extracellular space)

49. Beta alanyl L alanine exchange
   Beta alanylL alanine <->  (extracellular space)

50. Beta alanyl beta alanine exchange
   Beta alanyl beta alanine <->  (extracellular space)

51. Beta alanyl L glycine exchange
   Beta alanylL glycine <->  (extracellular space)

52. Beta alanyl L leucine exchange
   Beta alanylL leucine <->  (extracellular space)

53. Beta Alaninamide exchange
   Beta Alaninamide <->  (extracellular space)

54. Biotin exchange
   Biotin <->  (extracellular space)

55. Benzoate exchange
   Benzoate <->  (extracellular space)

56. Calcium exchange, EC 3.6.3.8
   Calcium <->  (extracellular space)

57. Exchange reaction for carnosine
   L-Carnosine <->  (extracellular space)

58. Cellulose (n=4 repeating units) exchange
   Cellulose (n=4 repeating units) <->  (extracellular space)

59. Cellobiose exchange
   Cellobiose <->  (extracellular space)

60. Cys-Gly exchange
   Cys Gly <->  (extracellular space)

61. EX ch4s LPAREN e RPAREN
   Methanethiol <->  (extracellular space)

62. Choline exchange
   Choline <->  (extracellular space)

63. EX chols LPAREN e RPAREN
   Choline sulfate <->  (extracellular space)

64. Citrate exchange
   Citrate <->  (extracellular space)

65. Chloride exchange
   Chloride <->  (extracellular space)

66. CO2 exchange
   CO2 <->  (extracellular space)

67. EX co LPAREN e RPAREN
   Carbon monoxide <->  (extracellular space)

68. Co2+ exchange
   Co2+ <->  (extracellular space)

69. Cu2+ exchange
   Copper <->  (extracellular space)

70. L-Cysteine exchange
   L-Cysteine <->  (extracellular space)

71. EX_d23hb_e
   2,3-dihydroxybenzoate <->  (extracellular space)

72. EX_dachi_e
   Diacetylchitobiose <->  (extracellular space)

73. Deoxycytidine exchange
   Deoxycytidine <->  (extracellular space)

74. Deoxy D Ribose exchange
   Deoxyribose <->  (extracellular space)

75. Exchange of Flavin adenine dinucleotide oxidized
   FAD <->  (extracellular space)

76. Fe2+ exchange
   Fe2+ <->  (extracellular space)

77. Fe3+ exchange
   Iron (Fe3+) <->  (extracellular space)

78. Fe(III)dicitrate exchange
   Fe(III)dicitrate <->  (extracellular space)

79. Ferrypyoverdine  P putida KT2440 specific  exchange
   Ferrypyoverdine P putida KT2440 specific <->  (extracellular space)

80. FMN exchange
   FMN C17H19N4O9P <->  (extracellular space)

81. EX fol LPAREN e RPAREN
   Folate <->  (extracellular space)

82. D-Fructose exchange
   D-Fructose <->  (extracellular space)

83. EX_fuc_e
   L-fuculose <->  (extracellular space)

84. Beta D-Galactose exchange
   Beta D-Galactose <->  (extracellular space)

85. D-Galactose exchange
   D-Galactose <->  (extracellular space)

86. D Galactosamine exchange
   D Galactosamine C6H13NO5 <->  (extracellular space)

87. Galactitol exchange
   Galactitol <->  (extracellular space)

88. D-Glucosamine exchange
   D-Glucosamine <->  (extracellular space)

89. Glycolaldehyde exchange
   Glycolaldehyde <->  (extracellular space)

90. D-Glucose exchange
   D-Glucose <->  (extracellular space)

91. EX_glc__aD_e
   Alpha D-glucose <->  (extracellular space)

92. L-Glutamine exchange
   L-Glutamine <->  (extracellular space)

93. L-Glutamate exchange
   L-Glutamate <->  (extracellular space)

94. Gly asn L exchange
   Gly asn L <->  (extracellular space)

95. Gly asp L exchange
   Gly asp L <->  (extracellular space)

96. Gly-cys exchange
   Gly-Cys <->  (extracellular space)

97. Glycine exchange
   Glycine <->  (extracellular space)

98. EX_gly_gln_e
   Gly-Gln <->  (extracellular space)

99. Gly glu L exchange
   Gly glu L <->  (extracellular space)

100. EX_gly_leu_e
   Gly-Leu <->  (extracellular space)

101. Gly-met exchange
   Gly-Met <->  (extracellular space)

102. Gly-Phe exchange
   Gly-Phe <->  (extracellular space)

103. Gly pro L exchange
   Gly pro L C7H12N2O3 <->  (extracellular space)

104. Gly-tyr exchange
   Gly-Tyr <->  (extracellular space)

105. Glycine betaine exchange
   Glycine betaine <->  (extracellular space)

106. Glycerol 3-phosphate exchange
   Glycerol 3-phosphate <->  (extracellular space)

107. EX_glyglygln_e
   Glycine-glycine-glutamine tripeptide <->  (extracellular space)

108. Reduced glutathione exchange
   Reduced glutathione <->  (extracellular space)

109. Guanine exchange
   Guanine <->  (extracellular space)

110. H2O exchange
   H2O <->  (extracellular space)

111. Hydrogen sulfide exchange
   Hydrogen sulfide <->  (extracellular space)

112. H+ exchange
   H+ <->  (extracellular space)

113. EX_ham_e
   Hydroxylamine <->  (extracellular space)

114. L-Histidine exchange
   L-Histidine <->  (extracellular space)

115. Hydroquinone exchange
   Hydroquinone <->  (extracellular space)

116. Hypoxanthine exchange
   Hypoxanthine <->  (extracellular space)

117. L-Isoleucine exchange
   L-Isoleucine <->  (extracellular space)

118. Myo-Inositol exchange
   Myo-Inositol <->  (extracellular space)

119. EX_istfrnA_e
   Iron bound extracellular staphyloferrin A <->  (extracellular space)

120. EX_istfrnB_e
   Iron bound extracellular staphyloferrin B <->  (extracellular space)

121. K+ exchange
   Potassium <->  (extracellular space)

122. L-Lactate exchange
   L-Lactate <->  (extracellular space)

123. Lactose exchange
   Lactose <->  (extracellular space)

124. L-Leucine exchange
   L-Leucine <->  (extracellular space)

125. L-Lysine exchange
   L-Lysine <->  (extracellular space)

126. EX_lysglugly_e
   Lysine-glutamine-glycine tripeptide <->  (extracellular space)

127. Alpha Methyl D glucoside exchange
   Alpha Methyl D glucoside <->  (extracellular space)

128. L-Malate exchange
   L-Malate <->  (extracellular space)

129. Maltose exchange
   Maltose <->  (extracellular space)

130. EX malthp LPAREN e RPAREN
   Maltoheptaose <->  (extracellular space)

131. Maltohexaose exchange
   Maltohexaose <->  (extracellular space)

132. Maltotriose exchange
   Maltotriose <->  (extracellular space)

133. D-Mannose exchange
   D-Mannose <->  (extracellular space)

134. 2(alpha-D-Mannosyl)-D-glycerate exchange
   2(alpha-D-Mannosyl)-D-glycerate <->  (extracellular space)

135. Beta Methylglucoside exchange
   Beta Methylglucoside <->  (extracellular space)

136. Methanol exchange
   Methanol <->  (extracellular space)

137. Met L ala L exchange
   Met L ala L C8H16N2O3S <->  (extracellular space)

138. D-Methionine exchange
   D-Methionine <->  (extracellular space)

139. L-Methionine exchange
   L-Methionine <->  (extracellular space)

140. L Methionine S oxide exchange
   L Methionine S oxide <->  (extracellular space)

141. L-methionine-R-sulfoxide exchange
   L-methionine-R-sulfoxide <->  (extracellular space)

142. L-Methionine S-oxide exchange
   L-Methionine Sulfoxide <->  (extracellular space)

143. Mg exchange
   Magnesium <->  (extracellular space)

144. Mn2+ exchange
   Manganese <->  (extracellular space)

145. D-Mannitol exchange
   D-Mannitol <->  (extracellular space)

146. Methanesulfonate exchange
   Methanesulfonate <->  (extracellular space)

147. (2R,4S)-2-methyl-2,3,3,4-tetrahydroxytetrahydrofuran exchange
   (2R,4S)-2-methyl-2,3,3,4-tetrahydroxytetrahydrofuran <->  (extracellular space)

148. Ammonia exchange
   Ammonium <->  (extracellular space)

149. Nitrate exchange
   Nitrate <->  (extracellular space)

150. O2 exchange
   O2 <->  (extracellular space)

151. L-Phenylalanine exchange
   L-Phenylalanine <->  (extracellular space)

152. Protoheme exchange
   Protoheme <->  (extracellular space)

153. Phosphate exchange
   Phosphate <->  (extracellular space)

154. Propanoyl phosphate exchange
   Propanoyl phosphate <->  (extracellular space)

155. EX_ppat_e
   Phosphonate <->  (extracellular space)

156. L-Proline exchange
   L-Proline <->  (extracellular space)

157. L-Prolinylglycine exchange
   L-Prolinylglycine <->  (extracellular space)

158. EX_prohisglu_e
   Proline-histidine-glutamine tripeptide <->  (extracellular space)

159. Putrescine exchange
   Putrescine <->  (extracellular space)

160. Pyoverdine  P putida specific  exchange
   Pyoverdine P putida specific <->  (extracellular space)

161. Raffinose exchange
   Raffinose <->  (extracellular space)

162. D-Ribose exchange
   D-Ribose <->  (extracellular space)

163. Riboflavin exchange
   Riboflavin C17H20N4O6 <->  (extracellular space)

164. EX s LPAREN e RPAREN
   Sulfur <->  (extracellular space)

165. Salicin exchange
   Salicin <->  (extracellular space)

166. D-Sorbitol exchange
   D-Sorbitol <->  (extracellular space)

167. Selenate exchange
   Selenate <->  (extracellular space)

168. D-Serine exchange
   D-Serine <->  (extracellular space)

169. L-Serine exchange
   L-Serine <->  (extracellular space)

170. EX_serglugly_e
   Serine-glutamine-glycine tripeptide <->  (extracellular space)

171. Selenite exchange
   Selenite <->  (extracellular space)

172. Sulfate exchange
   Sulfate <->  (extracellular space)

173. Spermidine exchange
   Spermidine <->  (extracellular space)

174. EX_stfrnA_e
   Staphyloferrin A <->  (extracellular space)

175. EX_stfrnB_e
   Staphyloferrin B <->  (extracellular space)

176. Sucrose exchange
   Sucrose <->  (extracellular space)

177. Sulfoacetate exchange
   Sulfoacetate <->  (extracellular space)

178. EX_tgt_e
   Tagatose <->  (extracellular space)

179. Thiamin exchange
   Thiamin <->  (extracellular space)

180. L-Threonine exchange
   L-Threonine <->  (extracellular space)

181. Thymine exchange
   Thymine <->  (extracellular space)

182. EX_tmam_e
   Trimethylamine <->  (extracellular space)

183. Trehalose exchange
   Trehalose <->  (extracellular space)

184. L-Tryptophan exchange
   L-Tryptophan <->  (extracellular space)

185. L-Tyrosine exchange
   L-Tyrosine <->  (extracellular space)

186. Uracil exchange
   Uracil <->  (extracellular space)

187. L-Valine exchange
   L-Valine <->  (extracellular space)

188. Xanthine exchange
   Xanthine <->  (extracellular space)

189. D-Xylose exchange
   D-Xylose <->  (extracellular space)

190. Zinc exchange
   Zinc <->  (extracellular space)